blankName (saracardoso/Metabolic_Models): Eicosanoid metabolism
Organism: Homo sapiens
30 reactions and 32 genes.

1. MAR08545, EC 1.13.11.-
   arachidonate + O2 -> 12(R)-HPETE  (cytosol)
   Genes: ALOX12B
   KEGG R07038; MetaNetX MNXR95778

2. MAR08546
   (13E)-11alpha-hydroxy-9,15-dioxoprost-13-enoate + H+ + NADPH <-> NADP+ + prostaglandin E1  (cytosol)
   Genes: DHRS4 or CBR1 or CBR3
   KEGG R04552; MetaNetX MNXR96490

3. MAR08547
   H2O + leukotriene C4 <-> glycine + leukotriene F4  (cytosol)
   Rhea 50743, 50740; MetaNetX MNXR101247

4. MAR08549
   H2O + leukotriene F4 -> glutamate + leukotriene E4  (cytosol)
   KEGG R05207; MetaNetX MNXR100135 Closed in the default model.

5. MAR08550, EC 4.4.1.20
   GSH + leukotriene A4 -> leukotriene C4  (endoplasmic reticulum)
   Genes: LTC4S
   Rhea 17619, 17617; KEGG R03059; MetaNetX MNXR101248

6. MAR08548, EC 2.3.2.2
   H2O + leukotriene C4 <-> glutamate + LTD4  (endoplasmic reticulum)
   Genes: GGT5 or GGT1 or GGTLC2 or GGT7 or GGT2P or GGTLC1 or GGT6
   KEGG R09875; MetaNetX MNXR100134

7. MAR08552
   H2O + LTD4 -> glycine + leukotriene E4  (cytosol)
   KEGG R05055; MetaNetX MNXR101249 Closed in the default model.

8. MAR08554, EC 1.14.14.1
   arachidonate + H+ + NADPH + O2 -> 12-hydroxy-arachidonate + H2O + NADP+  (endoplasmic reticulum)
   Genes: CYP2F1
   MetaNetX MNXR102289

9. MAR08555, EC 1.14.14.1
   arachidonate + H+ + NADPH + O2 -> 18-hydroxy-arachidonate + H2O + NADP+  (endoplasmic reticulum)
   Genes: CYP4F8
   MetaNetX MNXR102293

10. MAR08556, EC 1.14.14.1
   arachidonate + H+ + NADPH + O2 -> 10-HETE + H2O + NADP+  (endoplasmic reticulum)
   Genes: CYP4F12
   MetaNetX MNXR102290

11. MAR08557, EC 1.14.99.1
   arachidonate + H+ + NADPH + 2 O2 -> H2O + NADP+ + prostaglandin H2  (cytosol)
   Genes: PTGS2 or PTGS1
   MetaNetX MNXR102588 Closed in the default model.

12. MAR08558, EC 1.14.99.1
   arachidonate + H+ + NADPH + 2 O2 -> H2O + NADP+ + prostaglandin H2  (endoplasmic reticulum)
   Genes: PTGS2 or PTGS1
   MetaNetX MNXR102588 Closed in the default model.

13. MAR08559, EC 5.3.99.2
   prostaglandin D2 -> prostaglandin H2  (endoplasmic reticulum)
   Genes: PTGDS or HPGDS
   Rhea 10603, 10600; KEGG R02266; MetaNetX MNXR102533 Closed in the default model.

14. MAR08560, EC 5.3.99.3
   prostaglandin E2 -> prostaglandin H2  (endoplasmic reticulum)
   Genes: PTGES3 or PTGES2 or PTGES
   Rhea 12896, 12893; KEGG R02265; MetaNetX MNXR102534 Closed in the default model.

15. MAR08561
   20-OH-LTB4 + O2 -> 20-COOH-LTB4 + H+ + H2O  (endoplasmic reticulum)
   MetaNetX MNXR102299 Closed in the default model.

16. Cytochrome P450 Leukotriene B4 (MAR01575)
   20-OH-LTB4 + NADPH + 1.5 O2 -> 20-COOH-LTB4 + 2 H2O + NADP+  (endoplasmic reticulum)
   Evidence: PMID 11160764, 2172735, 3001504
   MetaNetX MNXR102299 Closed in the default model.

17. RE2078M (MAR03016)
   prostaglandin E2 -> H2O + prostaglandin A2  (mitochondria)
   Evidence: PMID 10200320, 234423
   Rhea 50539, 50536; MetaNetX MNXR103605 Closed in the default model.

18. Long-Chain-Fatty-Acid- Coenzyme A Ligase (MAR03801), EC 6.2.1.3
   6,7-dihydro-5-oxo-12-epi-LTB4 + ATP + CoA <-> 5-oxo-12(R)-hydroxy-eicosa-(8E,10E,14Z)-trienoyl-CoA + AMP + PPi  (mitochondria)
   Genes: ACSL4 or ACSL3 or ACSL1 or ACSL6 or ACSL5
   Evidence: PMID 9784915
   MetaNetX MNXR103874

19. Long-Chain-Fatty-Acid- Coenzyme A Ligase (MAR03803), EC 6.2.1.3
   6,7-dihydro-5-oxo-12-epi-LTB4 + ATP + CoA -> 5-oxo-12(R)-hydroxy-eicosa-(8E,10E,14Z)-trienoyl-CoA + AMP + PPi  (endoplasmic reticulum)
   Genes: ACSL4 or ACSL3 or SLC27A2 or ACSL1 or ACSL6 or ACSL5
   Evidence: PMID 9784915
   MetaNetX MNXR103874 Closed in the default model.

20. Long-Chain-Fatty-Acid- Coenzyme A Ligase (MAR03805), EC 6.2.1.3
   6,7-dihydro-5-oxo-12-epi-LTB4 + ATP + CoA <-> 5-oxo-12(R)-hydroxy-eicosa-(8E,10E,14Z)-trienoyl-CoA + AMP + PPi  (peroxisome)
   Genes: ACSL4 or ACSL3 or SLC27A2 or ACSL1 or ACSL6 or ACSL5
   Evidence: PMID 9784915
   MetaNetX MNXR103874

21. RE3421R (MAR03836)
   prostaglandin J2 -> delta-12-prostaglandin J2  (endoplasmic reticulum)
   Evidence: PMID 11786541, 8521498
   MetaNetX MNXR103894 Closed in the default model.

22. Leukotriene-B4 20-Monooxygenase (MAR03840), EC 1.14.13.30
   10,11-dihydro-12-epi-LTB4 + H+ + NADPH + O2 -> 20-OH-10,11-dihydro-LTB4 + H2O + NADP+  (cytosol)
   Evidence: PMID 8244977, 9862787
   MetaNetX MNXR103902

23. Leukotriene-B4 20-Monooxygenase (MAR03842), EC 1.14.13.30
   H+ + NADPH + O2 + 10,11-dihydro-12-epi-LTB4 -> 20-OH-10,11-dihydro-LTB4 + H2O + NADP+  (endoplasmic reticulum)
   Genes: CYP4F22 or CYP4F2 or CYP4F3
   Evidence: PMID 8244977, 9862787
   MetaNetX MNXR103902 Closed in the default model.

24. Long-Chain-Fatty-Acid- Coenzyme A Ligase (MAR03846), EC 6.2.1.3
   10,11-dihydro-12-epi-LTB4 + ATP + CoA -> 10,11-dihydro-LTB4-CoA + AMP + PPi  (mitochondria)
   Genes: ACSL4 or ACSL3 or ACSL1 or ACSL6 or ACSL5
   Evidence: PMID 9784915
   MetaNetX MNXR103911 Closed in the default model.

25. Long-Chain-Fatty-Acid- Coenzyme A Ligase (MAR03872), EC 6.2.1.3
   ATP + CoA + 10,11-dihydro-12-epi-LTB4 -> 10,11-dihydro-LTB4-CoA + AMP + PPi  (endoplasmic reticulum)
   Genes: ACSL4 or ACSL3 or SLC27A2 or ACSL1 or ACSL6 or ACSL5
   Evidence: PMID 9784915
   MetaNetX MNXR103911 Closed in the default model.

26. Long-Chain-Fatty-Acid- Coenzyme A Ligase (MAR03874), EC 6.2.1.3
   10,11-dihydro-12-epi-LTB4 + ATP + CoA -> 10,11-dihydro-LTB4-CoA + AMP + PPi  (peroxisome)
   Genes: ACSL4 or ACSL3 or SLC27A2 or ACSL1 or ACSL6 or ACSL5
   Evidence: PMID 9784915
   MetaNetX MNXR103911 Closed in the default model.

27. RE3452C (MAR03880)
   3 arachidonate + 5 H+ + 5 O2- -> 3 12-peroxy-(5Z,8Z,10E,14Z)-eicosatetraenoate + 4 H2O  (cytosol)
   Evidence: PMID 2123555

28. RE3490C (MAR03898), EC 3.1.2.2
   15(S)-HPETE -> 15(S)-HEPE + H2O  (cytosol)
   Evidence: PMID 11034610
   MetaNetX MNXR103924 Closed in the default model.

29. Formation of 15-Keto-Prostaglandin F2A (MAR09934), EC 1.1.1.141, 1.1.1.196
   NAD+ + prostaglandin F2alpha <-> H+ + NADH + 15-Keto-Prostaglandin F2A  (cytosol)
   Genes: HPGD
   Evidence: PMID 21962087

30. Formation of Thromboxane B2 (MAR10406)
   H2O + thromboxane A2 -> thromboxane B2  (cytosol)
   Evidence: PMID 21962087
   MetaNetX MNXR104982 Closed in the default model.

Genes: ALOX12B, DHRS4, CBR1, CBR3, GGT5, GGT1, GGTLC2, GGT7, GGT2P, GGTLC1, GGT6, LTC4S, CYP2F1, CYP4F8, CYP4F12, PTGS2, PTGS1, PTGDS, HPGDS, PTGES3, PTGES2, PTGES, ACSL4, ACSL3, ACSL1, ACSL6, ACSL5, SLC27A2, CYP4F22, CYP4F2, CYP4F3, HPGD